formaldehyde oxidation VII (THF pathway) in an organism or community that the file does not name
Subsystem of output_orthofinder_from_HS (PaulineGHG/aucomana), a genome-scale metabolic model of an organism or community that the file does not name. It holds 3 reactions and 2 genes.

1. methylenetetrahydrofolate dehydrogenase/methenyltetrahydrofolate cyclohydrolase (METHYLENETHFDEHYDROG-NADP-RXN)
   a 5,10-methylenetetrahydrofolate + NADP+ <=> a 5,10-methenyltetrahydrofolate + NADPH  (cytosol)
   Genes: LF82_0724

2. methylenetetrahydrofolate dehydrogenase/methenyltetrahydrofolate cyclohydrolase (METHENYLTHFCYCLOHYDRO-RXN)
   a 5,10-methenyltetrahydrofolate + H2O <=> an N10-formyltetrahydrofolate + H+  (cytosol)
   Genes: LF82_0724

3. formyltetrahydrofolate deformylase (FORMYLTHFDEFORMYL-RXN)
   an N10-formyltetrahydrofolate + H2O => a tetrahydrofolate + formate + H+  (cytosol)
   Genes: LF82_1786

Genes: LF82_1786, LF82_0724